kegg:Aminoacyl-tRNA biosynthesis in Escherichia coli K-12
Subsystem of Escherichia coli str. K-12 substr. MG1655 merged with RP_model_1_1 (brsynth/rptools), a genome-scale metabolic model of Escherichia coli K-12. It holds 20 reactions and 23 genes.
The model file names no subsystems; reactions are grouped by the subsystem or pathway that their identifiers have in BiGG, VMH, KEGG or MetaCyc, so a group may be only a fragment of its pathway.

1. R23A09EC7, EC 6.1.1.15, 6.1.1.16
   tRNA(Cys) + ATP + L-cysteine => diphosphate + AMP + Cys-tRNA(Sec) polyanion  (cytoplasm)
   Genes: SYC_ECOLI
   KEGG R03650; MetaNetX MNXR97018

2. R2E0EA3CB, EC 6.1.1.10
   ATP + L-methionine + tRNA(Met) => diphosphate + AMP + L-Methionyl-tRNA  (cytoplasm)
   Genes: SYM_ECOLI
   KEGG R03659; MetaNetX MNXR101488

3. R42BD8AFC, EC 6.1.1.1
   ATP + L-tyrosine + tRNA(Tyr) => diphosphate + AMP + Tyr-tRNA(Tyr)  (cytoplasm)
   Genes: SYY_ECOLI
   KEGG R02918; MetaNetX MNXR105001

4. R4C3B7A28, EC 6.1.1.15
   L-proline + ATP + tRNA(Pro) => H(+) + diphosphate + AMP + Pro-tRNA(Pro)  (cytoplasm)
   Genes: SYP_ECOLI
   KEGG R03661; MetaNetX MNXR103208

5. R528CD29B, EC 6.1.1.20
   ATP + tRNA(Phe) + L-phenylalanine => diphosphate + AMP + Phe-tRNA(Phe)  (cytoplasm)
   Genes: SYFA_ECOLI and SYFB_ECOLI
   KEGG R03660; MetaNetX MNXR102634

6. R5D8F4FD2, EC 6.1.1.3
   L-threonine + ATP + tRNA(Thr) => diphosphate + AMP + Thr-tRNA(Thr)  (cytoplasm)
   Genes: SYT_ECOLI
   KEGG R03663; MetaNetX MNXR104848

7. R7B24194A, EC 6.1.1.11
   ATP + L-serine + tRNA(Ser) => diphosphate + AMP + L-Seryl-tRNA(Ser)  (cytoplasm)
   Genes: SYS_ECOLI
   KEGG R03662; MetaNetX MNXR104350

8. R7BB785AA, EC 6.1.1.9
   L-valine + ATP + tRNA(Val) => diphosphate + AMP + Val-tRNA(Val)  (cytoplasm)
   Genes: SYV_ECOLI
   KEGG R03665; MetaNetX MNXR105186

9. R8CC18004, EC 6.1.1.19
   ATP + L-arginine + tRNA(Arg) => diphosphate + AMP + Arg-tRNA(Arg)  (cytoplasm)
   Genes: SYR_ECOLI
   KEGG R03646; MetaNetX MNXR95950

10. RA2C13992, EC 6.1.1.18
   ATP + L-glutamine + tRNA(Gln) => diphosphate + AMP + Gln-tRNA(Gln)  (cytoplasm)
   Genes: SYQ_ECOLI
   KEGG R03652; MetaNetX MNXR100257

11. RAB61B2EE, EC 6.1.1.22
   L-asparagine + ATP + tRNA(Asn) => diphosphate + AMP + Asn-tRNA(Asn)  (cytoplasm)
   Genes: SYN_ECOLI
   KEGG R03648; MetaNetX MNXR96064

12. RB9D38C7E, EC 6.1.1.17, 6.1.1.24
   ATP + L-glutamate + tRNA(Glu) => diphosphate + AMP + Glu-tRNA(Glu)  (cytoplasm)
   Genes: SYE_ECOLI
   KEGG R05578; MetaNetX MNXR100295

13. RC596A594, EC 6.1.1.14
   glycine + ATP + tRNA(Gly) => diphosphate + AMP + Gly-tRNA(Gly)  (cytoplasm)
   Genes: SYGA_ECOLI and SYGB_ECOLI
   KEGG R03654; MetaNetX MNXR100365

14. RD1E3D7F4, EC 6.1.1.2
   ATP + tRNA(Trp) + L-tryptophan => diphosphate + AMP + Trp-tRNA(Trp)  (cytoplasm)
   Genes: SYW_ECOLI
   KEGG R03664; MetaNetX MNXR104948

15. RD3C72210, EC 2.9.1.1
   selenophosphate + Ser-tRNA(Sec) polyanion => H(+) + phosphate + L-Selenocysteinyl-tRNA(Sec)  (cytoplasm)
   Genes: SELA_ECOLI
   KEGG R08219; MetaNetX MNXR104314

16. RDD0D20AD, EC 6.1.1.4
   L-leucine + ATP + tRNA(Leu) => diphosphate + AMP + Leu-tRNA(Leu)  (cytoplasm)
   Genes: SYL_ECOLI
   KEGG R03657; MetaNetX MNXR101053

17. RE7411985, EC 6.1.1.21
   L-histidine + ATP + tRNA(His) => diphosphate + AMP + His-tRNA(His)  (cytoplasm)
   Genes: SYH_ECOLI
   KEGG R03655; MetaNetX MNXR100643

18. RE8B78B75, EC 6.1.1.12, 6.1.1.23
   ATP + L-aspartate + tRNA(Asp) => diphosphate + AMP + L-Aspartyl-tRNA(Asp)  (cytoplasm)
   Genes: SYD_ECOLI
   KEGG R05577; MetaNetX MNXR96101

19. RF05F896, EC 6.1.1.5
   L-isoleucine + ATP + tRNA(Ile) => diphosphate + AMP + Ile-tRNA(Ile)  (cytoplasm)
   Genes: SYI_ECOLI
   KEGG R03656; MetaNetX MNXR100820

20. RFB83A057, EC 6.1.1.6
   ATP + L-lysine + tRNA(Lys) => diphosphate + AMP + Lys-tRNA(Lys)  (cytoplasm)
   Genes: SYK1_ECOLI or SYK2_ECOLI
   KEGG R03658; MetaNetX MNXR101264

Genes: SYC_ECOLI, SYM_ECOLI, SYY_ECOLI, SYP_ECOLI, SYFA_ECOLI, SYFB_ECOLI, SYT_ECOLI, SYS_ECOLI, SYV_ECOLI, SYR_ECOLI, SYQ_ECOLI, SYN_ECOLI, SYE_ECOLI, SYGA_ECOLI, SYGB_ECOLI, SYW_ECOLI, SELA_ECOLI, SYL_ECOLI, SYH_ECOLI, SYD_ECOLI, SYI_ECOLI, SYK1_ECOLI, SYK2_ECOLI